Polaromonas sp. JS666 SEED model (ModelSEED/ProjectNotebooks): Aromatic amino acid degradation
Organism: Polaromonas sp. JS666
5 reactions and 14 genes.

1. Phenylpyruvate:oxygen oxidoreductase (hydroxylating,decarboxylating), EC 1.13.11.27
   O2 + Phenylpyruvate => CO2 + 2-Hydroxyphenylacetate  (cytosol)
   Genes: (peg.1098) or (peg.2750) or (peg.2751) or (peg.4285)

2. 5-Carboxymethyl-2-hydroxymuconate, EC 5.3.3.10
   5-Carboxymethyl-2-hydroxymuconate <=> 5-Carboxy-2-oxohept-3-enedioate  (cytosol)
   Genes: peg.3435

3. L-Phenylalanine,tetrahydrobiopterin:oxygen oxidoreductase, EC 1.14.16.1
   O2 + L-Phenylalanine + Tetrahydrobiopterin => H2O + L-Tyrosine + Dihydrobiopterin  (cytosol)
   Genes: (peg.3465) or (peg.4287)

4. rxn02883, EC 4.2.1.-
   2,4-Dihydroxyhept-2-enedioate => H2O + 2-Oxohept-3-enedioate  (cytosol)
   Genes: (peg.1730) or (peg.1766) or (peg.2967)

5. rxn01203, EC 4.1.2.-
   2,4-Dihydroxyhept-2-enedioate => Pyruvate + 4-Oxobutanoate  (cytosol)
   Genes: (peg.1767) or (peg.2968) or (peg.4049) or (peg.463)

Genes: peg.1098, peg.2750, peg.2751, peg.4285, peg.3435, peg.3465, peg.4287, peg.1730, peg.1766, peg.2967, peg.1767, peg.2968, peg.4049, peg.463